Organism: Homo sapiens
Category: Metabolic

## Description
A triglyceride (TG, triacylglycerol, TAG, or triacylglyceride) is an ester derived from glycerol and three fatty acids. Triglycerides are the main constituents of body fat in humans and other animals, as well as vegetable fat. They are also present in the blood to enable the bidirectional transference of adipose fat and blood glucose from the liver, and are a major component of human skin oils. (Wikipedia) De novo biosynthesis of triglycerides is also known as the phosphatidic acid pathway, and it is mainly associated with the liver and adipose tissue. All membrane-localized enzymes are coloured dark green in the image. First, dihydroxyacetone phosphate (or glycerone phosphate) from glycolysis is used by the cytosolic enzyme glycerol-3-phosphate dehydrogenase [NAD(+)] to synthesize sn-glycerol 3-phosphate. Second, the mitochondrial outer membrane enzyme glycerol-3-phosphate acyltransferase esterifies an acyl-group to the sn-1 position of sn-glycerol 3-phosphate to form 1-acyl-sn-glycerol 3-phosphate (lysophosphatidic acid or LPA). The next three steps are localized to the endoplasmic reticulum membrane. The enzyme 1-acyl-sn-glycerol-3-phosphate acyltransferase converts LPA into phosphatidic acid (1,2-diacyl-sn-glycerol 3-phosphate) by esterifying an acyl-group to the sn-2 position of the glycerol backbone. Next, magnesium-dependent phosphatidate phosphatase catalyzes the conversion of phosphatidic acid into diacylglycerol. Last, the enzyme diacylglycerol O-acyltransferase synthesizes triacylglycerol from diacylglycerol and a fatty acyl-CoA.

## Steps
1. NADH + Dihydroxyacetone phosphate + Hydrogen Ion => NAD + Glycerol 3-phosphate; catalysed by Glycerol-3-phosphate dehydrogenase [NAD(+)], cytoplasmic (GPD1)
2. Isotetracosanoyl-CoA + Glycerol 3-phosphate => Coenzyme A + LPA(i-24:0/0:0); catalysed by Glycerol-3-phosphate acyltransferase 1, mitochondrial (GPAM)
3. Eicosanoyl-CoA + LPA(i-24:0/0:0) => Coenzyme A + PA(i-24:0/20:0); catalysed by 1-acyl-sn-glycerol-3-phosphate acyltransferase alpha (AGPAT1)
4. Water + PA(i-24:0/20:0) => DG(i-24:0/20:0/0:0) + Phosphate; catalysed by Phosphatidate phosphatase LPIN1 (LPIN1)
5. DG(i-24:0/20:0/0:0) + Anteisopentadecanoyl-CoA => Coenzyme A + TG(i-24:0/20:0/a-15:0); catalysed by Diacylglycerol O-acyltransferase 1 (DGAT1)

## Linked pathways
Glycolysis via Dihydroxyacetone phosphate

## Proteins
Glycerol-3-phosphate acyltransferase 1, mitochondrial (GPAM, Q9HCL2); Glycerol-3-phosphate dehydrogenase [NAD(+)], cytoplasmic (GPD1, P21695); 1-acyl-sn-glycerol-3-phosphate acyltransferase alpha (AGPAT1, Q99943); Diacylglycerol O-acyltransferase 1 (DGAT1, O75907); Phosphatidate phosphatase LPIN1 (LPIN1, Q14693)

## Metabolites
Anteisopentadecanoyl-CoA; Coenzyme A; DG(i-24:0/20:0/0:0); Dihydroxyacetone phosphate; Eicosanoyl-CoA; Glycerol 3-phosphate; Hydrogen Ion; Isotetracosanoyl-CoA; LPA(i-24:0/0:0); NAD; NADH; PA(i-24:0/20:0); Phosphate; TG(i-24:0/20:0/a-15:0); Water

## References
PMID 18238778, PMID 21873652, PMID 16214399, PMID 8944226, PMID 24549054, PMID 7772607, PMID 14702039, PMID 17974005

Pathway: De Novo Triacylglycerol Biosynthesis TG(i-24:0/20:0/a-15:0) (SMP0042725, PW043629)